Pyruvate metabolism in Escherichia coli Xuzhou21
Subsystem of Path2Models BMID000000142844, a genome-scale metabolic model of Escherichia coli Xuzhou21. It holds 42 reactions and 60 genes.
The model assigns no subsystems; reactions are grouped by the KEGG pathway of their KEGG reaction, so a group may be only a fragment of its pathway. Arrows are two-way because the pipeline did not curate directions.

reaction | equation | compartment | EC | gene rule | PMID
Acetyl-CoA:acetyl-CoA C-acetyltransferase | CoA + acetoacetyl-CoA(4-) <-> 2 acetyl-CoA(4-) | intracellular | 2.3.1.16, 2.3.1.9 | CDCO157_3456 | -
acetyl-CoA:enzyme N6-(dihydrolipoyl)lysine S-acetyltransferase | dihydrolipoylprotein + acetyl-CoA(4-) <-> CoA + [Dihydrolipoyllysine-residue acetyltransferase] S-acetyldihydrolipoyllysine | intracellular | 2.3.1.12 | CDCO157_0117 or CDCO157_0116 or CDCO157_0118 | -
R03270 | H(+) + [Dihydrolipoyllysine-residue acetyltransferase] S-acetyldihydrolipoyllysine + Thiamine diphosphate <-> 2-Hydroxyethyl-ThPP + Enzyme N6-(lipoyl)lysine | intracellular | 1.2.4.1 | CDCO157_0116 or CDCO157_0117 or CDCO157_0118 | -
pyruvate:thiamin diphosphate acetaldehydetransferase (decarboxylating) | H(+) + H(+) + pyruvate + Thiamine diphosphate <-> CO(2) + 2-Hydroxyethyl-ThPP | intracellular | 1.2.4.1, 2.2.1.6, 4.1.1.1 | CDCO157_0116 or CDCO157_0080 or CDCO157_0081 or CDCO157_4346 or CDCO157_4347 or CDCO157_4438 or CDCO157_4439 or CDCO157_0117 or CDCO157_0118 | -
ATP:oxaloacetate carboxy-lyase (transphosphorylating;phosphoenolpyruvate-forming) | CO(2) + ADP + phosphoenolpyruvate <-> ATP + oxaloacetate | intracellular | 4.1.1.49 | CDCO157_3986 or CDCO157_4625 | -
(S)-malate:NAD+ oxidoreductase | H(+) + NADH(2-) + oxaloacetate <-> NAD(+) + (S)-malate | intracellular | 1.1.1.299, 1.1.1.37, 1.1.1.38 | CDCO157_3850 | -
(S)-malate hydro-lyase (fumarate-forming) | H2O + fumarate(2-) <-> (S)-malate | intracellular | 4.2.1.2 | CDCO157_0737 or CDCO157_2154 or CDCO157_2155 or CDCO157_4789 | -
(S)-malate:NAD+ oxidoreductase (decarboxylating) | NAD(+) + (S)-malate <-> NADH(2-) + CO(2) + pyruvate | intracellular | 1.1.1.38, 1.1.1.39, 1.1.1.40, 4.1.1.3 | CDCO157_1927 or CDCO157_3090 | -
phosphate:oxaloacetate carboxy-lyase (adding phosphate;phosphoenolpyruvate-forming) | H(+) + oxaloacetate + phosphate <-> CO(2) + H2O + phosphoenolpyruvate | intracellular | 4.1.1.31 | CDCO157_4625 or CDCO157_3986 | -
(S)-Malate:NADP+ oxidoreductase(oxaloacetate-decarboxylating) | CO(2) + pyruvate + NADPH <-> NADP(+) + (S)-malate | intracellular | 1.1.1.38, 1.1.1.39, 1.1.1.40, 4.1.1.3 | CDCO157_3090 | -
(S)-Malate:(acceptor) oxidoreductase | H(+) + FAD + (S)-malate <-> H(+) + FADH2 + oxaloacetate | intracellular | 1.1.5.4, 1.1.99.16 | CDCO157_2862 | -
(S)-Lactate:oxaloacetate oxidoreductase | pyruvate + (S)-malate <-> (S)-lactate + oxaloacetate | intracellular | 1.1.99.7 | CDCO157_4220 | -
(S)-lactaldehyde:NAD+ oxidoreductase | H2O + (S)-lactaldehyde + NAD(+) <-> 2 H(+) + NADH(2-) + (S)-lactate | intracellular | 1.2.1.-, 1.2.1.21, 1.2.1.22 | CDCO157_1865 | -
(S)-Lactate:ferricytochrome-c 2-oxidoreductase | 2 H(+) + pyruvate + 2 ferrocytochrome c <-> (S)-lactate + 2 ferricytochrome c | intracellular | 1.1.2.3 | CDCO157_4220 | -
(S)-Lactate:NAD+ oxidoreductase | H(+) + NADH(2-) + pyruvate <-> (S)-lactate + NAD(+) | intracellular | 1.1.1.27 | CDCO157_4220 | -
enzyme N6-(dihydrolipoyl)lysine:NAD+ oxidoreductase | H(+) + NADH(2-) + Enzyme N6-(lipoyl)lysine <-> dihydrolipoylprotein + NAD(+) | intracellular | 1.8.1.4 | CDCO157_0118 or CDCO157_0731 or CDCO157_0732 or CDCO157_0116 or CDCO157_0117 | -
acetaldehyde:NAD+ oxidoreductase (CoA-acetylating) | H(+) + NADH(2-) + acetyl-CoA(4-) <-> CoA + acetaldehyde + NAD(+) | intracellular | 1.2.1.10 | CDCO157_0394 or CDCO157_1670 or CDCO157_3082 | -
pyruvaldehyde:NAD+ oxidoreductase | H2O + methylglyoxal + NAD(+) <-> 2 H(+) + NADH(2-) + pyruvate | intracellular | 1.2.1.22, 1.2.1.23, 1.2.1.8 | CDCO157_1865 | -
(R)-Lactate:NAD+ oxidoreductase | H(+) + NADH(2-) + pyruvate <-> (R)-lactate + NAD(+) | intracellular | 1.1.1.28 | CDCO157_1846 or CDCO157_2783 | -
(R)-S-Lactoylglutathione hydrolase | H(+) + (R)-lactate + glutathione <-> (R)-S-lactoylglutathionate(1-) + H2O | intracellular | 3.1.2.6 | CDCO157_0207 | -
(R)-S-Lactoylglutathione methylglyoxal-lyase (isomerizing) | methylglyoxal + glutathione <-> (R)-S-lactoylglutathionate(1-) | intracellular | 4.4.1.5 | CDCO157_2194 | -
(R)-Lactaldehyde:NAD+ oxidoreductase | H(+) + NADH(2-) + methylglyoxal <-> NAD(+) + (R)-lactaldehyde | intracellular | 1.1.1.21, 1.1.1.78, 1.1.1.79 | CDCO157_1346 | -
ATP:pyruvate 2-O-phosphotransferase | pyruvate + ATP <-> H(+) + ADP + phosphoenolpyruvate | intracellular | 2.7.1.40 | CDCO157_2217 or CDCO157_2399 or CDCO157_3147 or CDCO157_2243 | -
ATP:pyruvate,water phosphotransferase | H2O + pyruvate + ATP <-> 2 H(+) + AMP + phosphoenolpyruvate + phosphate | intracellular | 2.7.9.2 | CDCO157_2243 or CDCO157_2217 or CDCO157_2399 | -
NTP:pyruvate O2-phosphotransferase | pyruvate + ribonucleoside triphosphate <-> ribonucleoside diphosphate + phosphoenolpyruvate | intracellular | 2.7.1.40 | CDCO157_2217 or CDCO157_2399 or CDCO157_2243 | -
GTP:oxaloacetate carboxy-lyase (adding GTP;phosphoenolpyruvate-forming) | H(+) + oxaloacetate + GTP <-> CO(2) + GDP(2-) + phosphoenolpyruvate | intracellular | 4.1.1.32 | CDCO157_3986 or CDCO157_4625 | -
pyruvate:ubiquinone oxidoreductase | H2O + pyruvate + Ubiquinone <-> CO(2) + acetate + Ubiquinol | intracellular | 1.2.5.1 | CDCO157_0933 | -
ATP:acetate phosphotransferase | acetyl phosphate(2-) + ADP <-> acetate + ATP | intracellular | 2.7.2.1, 2.7.2.15 | CDCO157_2944 | -
ATP:acetate adenylyltransferase | H(+) + acetate + ATP <-> diphosphate(3-) + acetyl AMP | intracellular | 6.2.1.1 | CDCO157_4735 | -
acetyl adenylate:CoA acetyltransferase | H(+) + AMP + acetyl-CoA(4-) <-> CoA + acetyl AMP | intracellular | 6.2.1.1 | CDCO157_4735 | -
diphosphate:acetate phosphotransferase | acetyl phosphate(2-) + phosphate <-> diphosphate(3-) + acetate | intracellular | 2.7.2.12 | CDCO157_2944 | -
Acetyl phosphate phosphohydrolase | H2O + acetyl phosphate(2-) <-> H(+) + acetate + phosphate | intracellular | 3.6.1.7 | CDCO157_1026 | -
Acetate:CoA ligase (ADP-forming) | CoA + acetate + ATP <-> acetyl-CoA(4-) + ADP + phosphate | intracellular | 6.2.1.13 | CDCO157_4735 | -
acetyl-CoA:3-methyl-2-oxobutanoate C-acetyltransferase (thioester-hydrolysing, carboxymethyl-forming) | H2O + acetyl-CoA(4-) + 3-methyl-2-oxobutanoate <-> H(+) + CoA + (2S)-2-isopropylmalate(2-) | intracellular | 2.3.3.13, 4.1.3.12 | CDCO157_0077 | -
acetyl-CoA:phosphate acetyltransferase | CoA + acetyl phosphate(2-) <-> acetyl-CoA(4-) + phosphate | intracellular | 2.3.1.8 | CDCO157_2945 or CDCO157_3085 | -
Acetyl-CoA:formate C-acetyltransferase | CoA + pyruvate <-> acetyl-CoA(4-) + formate | intracellular | 1.97.1.4, 2.3.1.54 | CDCO157_0962 or CDCO157_3735 or CDCO157_4620 or CDCO157_0116 or CDCO157_0117 or CDCO157_0118 | -
acetyl-CoA:glyoxylate C-acetyltransferase (thioester-hydrolysing, carboxymethyl-forming) | H2O + acetyl-CoA(4-) + glyoxylate <-> H(+) + CoA + (S)-malate | intracellular | 2.3.3.9, 4.1.3.2 | CDCO157_4673 | -
(S)-malate:NADP+ oxidoreductase | H(+) + oxaloacetate + NADPH <-> NADP(+) + (S)-malate | intracellular | 1.1.1.299, 1.1.1.82 | CDCO157_3850 | -
Acetyl-CoA:carbon-dioxide ligase (ADP-forming) | H(+) + malonyl-CoA(5-) + ADP + phosphate <-> acetyl-CoA(4-) + ATP + bicarbonate | intracellular | 6.4.1.2 | CDCO157_0185 or CDCO157_2964 or CDCO157_3867 or CDCO157_3868 | -
pyruvate:ferredoxin 2-oxidoreductase (CoA-acetylating) | H(+) + CO(2) + reduced ferredoxin + acetyl-CoA(4-) <-> CoA + oxidized ferredoxin + pyruvate | intracellular | 1.2.7.-, 1.2.7.1 | CDCO157_0116 or CDCO157_0117 or CDCO157_0118 or CDCO157_0962 or CDCO157_3735 or CDCO157_4620 or CDCO157_1843 | -
ITP:oxaloacetate carboxy-lyase (adding ITP; phosphoenolpyruvate-forming) | H(+) + CO(2) + phosphoenolpyruvate + IDP <-> ITP(3-) + oxaloacetate | intracellular | 4.1.1.32, 4.1.1.49 | CDCO157_3986 or CDCO157_4625 | -
Succinate:ubiquinone oxidoreductase | succinate(2-) + Ubiquinone <-> Ubiquinol + fumarate(2-) | intracellular | 1.3.5.1 | CDCO157_0726 or CDCO157_0727 or CDCO157_0728 or CDCO157_0729 or CDCO157_4818 or CDCO157_4819 or CDCO157_4820 or CDCO157_4821 | -